One subsystem of Path2Models BMID000000142769, a genome-scale metabolic model of Sulfolobus acidocaldarius Ron12/I: 11 reactions and 7 genes.
The model assigns no subsystems; reactions are grouped by the KEGG pathway of their KEGG reaction, so a group may be only a fragment of its pathway. Arrows are two-way because the pipeline did not curate directions.

reaction | equation | compartment | EC | gene rule | PMID
ATP:2-amino-4-hydroxy-6-hydroxymethyl-7,8-dihydropteridine 6'-pyrophosphotransferase | H(+) + 2-Amino-4-hydroxy-6-hydroxymethyl-7,8-dihydropteridine diphosphate + AMP ⇌ ATP + 2-amino-6-(hydroxymethyl)-7,8-dihydropteridin-4-ol | intracellular | 2.7.6.3 | folK | -
2-amino-4-hydroxy-6-(D-erythro-1,2,3-trihydroxypropyl)-7,8-dihydropteridine glycolaldehyde-lyase | 7,8-dihydroneopterin ⇌ glycolaldehyde + 2-amino-6-(hydroxymethyl)-7,8-dihydropteridin-4-ol | intracellular | 4.1.2.25 | folK | -
GTP 8,9-hydrolase | H(+) + H2O + GTP ⇌ Formamidopyrimidine nucleoside triphosphate | intracellular | 3.5.4.16 | folE | -
formamidopyrimidine nucleoside triphosphate amidohydrolase | H2O + Formamidopyrimidine nucleoside triphosphate ⇌ 2 H(+) + formate + triaminopyrimidine triphosphate | intracellular | 3.5.4.16 | folE | -
2,5-Diaminopyrimidine nucleoside triphosphate mutase | H(+) + triaminopyrimidine triphosphate ⇌ 2,5-Diamino-6-(5'-triphosphoryl-3',4'-trihydroxy-2'-oxopentyl)- amino-4-oxopyrimidine | intracellular | 3.5.4.16 | folE | -
2-Amino-4-hydroxy-6-(erythro-1,2,3-trihydroxypropyl) dihydropteridine triphosphate hydrolase | H(+) + H2O + 7,8-dihydroneopterin 3'-triphosphate(4-) ⇌ 2,5-Diamino-6-(5'-triphosphoryl-3',4'-trihydroxy-2'-oxopentyl)- amino-4-oxopyrimidine | intracellular | 3.5.4.16 | folE | -
GTP 8,9-lyase (cyclic pyranopterin monophosphate-forming) | H2O + GTP ⇌ diphosphate(3-) + cyclic pyranopterin monophosphate hydrate | intracellular | 4.1.99.18 | moaC or moaA | -
R09395 | cyclic pyranopterin monophosphate hydrate + 2 a sulfur acceptor ⇌ Molybdopterin | intracellular | - | SACRON12I_RS04545 | -
7-carboxy-7-carbaguanine:ammonia ligase (ADP-forming) | H(+) + H2O + 7-cyano-7-deazaguanine + ADP + phosphate ⇌ NH4(+) + ATP + 7-carboxy-7-deazaguanine | intracellular | 6.3.4.20 | queC | -
2-amino-4-hydroxy-6-(erythro-1,2,3-trihydroxypropyl) dihydropteridine triphosphate lyase | H(+) + triphosphate(4-) + 6-pyruvoyl-5,6,7,8-tetrahydropterin ⇌ H(+) + 7,8-dihydroneopterin 3'-triphosphate(4-) | intracellular | 4.2.3.12 | SACRON12I_RS04460 | -
7,8-dihydroneopterin 3'-triphosphate acetaldehyde-lyase (6-carboxy-5,6,7,8-tetrahydropterin and triphosphate-forming) | H(+) + H2O + 7,8-dihydroneopterin 3'-triphosphate(4-) ⇌ 2 H(+) + 6-carboxy-5,6,7,8-tetrahydropterin + triphosphate(4-) + acetaldehyde | intracellular | 4.1.2.50 | SACRON12I_RS04460 | -

Genes: folK, folE, SACRON12I_RS04460, moaC, moaA, SACRON12I_RS04545, queC

Subsystem: Folate biosynthesis